formaldehyde assimilation III (dihydroxyacetone cycle) in an organism or community that the file does not name
Subsystem of L_lactis_310 (DriesClose/Validation-PaRMMoSaHN), a genome-scale metabolic model of an organism or community that the file does not name. It holds 27 reactions and 9 genes.

1. D-Fructose-1,6-bisphosphate 1-phosphohydrolase (rxn00549_c0), EC 3.1.3.11
   H2O + D-fructose-1,6-bisphosphate → Phosphate + D-fructose-6-phosphate  (cytosol)
   Genes: MAHDIM_01905
   KEGG R00762; MetaNetX MNXR106670

2. D-Fructose 6-phosphate:D-glyceraldehyde-3-phosphate glycolaldehyde transferase (rxn00785_c0), EC 2.2.1.1
   D-fructose-6-phosphate + Glyceraldehyde3-phosphate ⇌ D-Erythrose4-phosphate + D-Xylulose5-phosphate  (cytosol)
   Genes: MAHDIM_09155
   KEGG R01067; MetaNetX MNXR106812

3. D-Xylulose-5-phosphate:formaldehyde glycolaldehydetransferase (rxn01048_c0), EC 2.2.1.3
   D-Xylulose5-phosphate + Formaldehyde → Glycerone + Glyceraldehyde3-phosphate  (cytosol)
   Genes: MAHDIM_09155
   KEGG R01440; MetaNetX MNXR106991

4. D-glyceraldehyde-3-phosphate aldose-ketose-isomerase (rxn00747_c0), EC 5.3.1.1
   Glyceraldehyde3-phosphate ⇌ Glycerone-phosphate  (cytosol)
   Genes: MAHDIM_06465
   KEGG R01015; MetaNetX MNXR104918

5. D-fructose-1,6-bisphosphate D-glyceraldehyde-3-phosphate-lyase (glycerone-phosphate-forming) (rxn00786_c0), EC 4.1.2.13, 4.1.2.7
   D-fructose-1,6-bisphosphate ⇌ Glycerone-phosphate + Glyceraldehyde3-phosphate  (cytosol)
   Genes: MAHDIM_11065
   KEGG R01068; MetaNetX MNXR99459

6. Sedoheptulose 1,7-bisphosphate D-glyceraldehyde-3-phosphate-lyase (rxn01334_c0), EC 4.1.2.13, 4.1.2.7
   Sedoheptulose 1,7-bisphosphate ⇌ D-Erythrose4-phosphate + Glycerone-phosphate  (cytosol)
   Genes: MAHDIM_11065
   KEGG R01829; MetaNetX MNXR99461

7. D-Fructose 1-phosphate D-glyceraldehyde-3-phosphate-lyase (rxn01870_c0), EC 4.1.2.13, 4.1.2.7
   D-fructose-1-phosphate ⇌ Glycerone-phosphate + D-Glyceraldehyde  (cytosol)
   Genes: MAHDIM_11065
   KEGG R02568; MetaNetX MNXR99460

8. beta-D-fructose-1,6-bisphosphate D-glyceraldehyde-3-phosphate-lyase (glycerone-phosphate-forming) (rxn15116_c0), EC 4.1.2.13, 4.1.2.7
   1,6-di-O-phosphonato-beta-D-fructofuranose ⇌ Glycerone-phosphate + Glyceraldehyde3-phosphate  (cytosol)
   Genes: MAHDIM_11065

9. D-Glyceraldehyde-3-phosphate:NAD+ oxidoreductase(phosphorylating) (rxn00781_c0), EC 1.2.1.12
   Phosphate + NAD + Glyceraldehyde3-phosphate ⇌ H+ + NADH + 1,3-Bisphospho-D-glycerate  (cytosol)
   Genes: MAHDIM_03160 or MAHDIM_12715
   KEGG R01061; MetaNetX MNXR100040

10. ATP:3-phospho-D-glycerate 1-phosphotransferase (rxn01100_c0), EC 2.7.2.3
   3-Phosphoglycerate + ATP ⇌ ADP + 1,3-Bisphospho-D-glycerate  (cytosol)
   Genes: MAHDIM_01840
   KEGG R01512; MetaNetX MNXR102538

11. Sedoheptulose-7-phosphate:D-glyceraldehyde-3-phosphate glycolaldehyde transferase (rxn01200_c0), EC 2.2.1.1
   Glyceraldehyde3-phosphate + Sedoheptulose7-phosphate ⇌ ribose-5-phosphate + D-Xylulose5-phosphate  (cytosol)
   Genes: MAHDIM_09155
   MetaNetX MNXR107105

12. D-ribose-5-phosphate aldose-ketose-isomerase (rxn00777_c0), EC 5.3.1.6
   ribose-5-phosphate ⇌ D-Ribulose5-phosphate  (cytosol)
   Genes: MAHDIM_12650
   MetaNetX MNXR106809

13. D-Ribulose-5-phosphate 3-epimerase (rxn01116_c0), EC 5.1.3.1
   D-Ribulose5-phosphate ⇌ D-Xylulose5-phosphate  (cytosol)
   Genes: MAHDIM_11200
   KEGG R01529; MetaNetX MNXR104083

14. D-xylulose-5-phosphate:thiamin diphosphate glycolaldehydetransferase (rxn04676_c0), EC 2.2.1.1
   TPP + D-Xylulose5-phosphate ⇌ Glyceraldehyde3-phosphate + 2-(1,2-Dihydroxyethyl)-TPP  (cytosol)
   Genes: MAHDIM_09155
   KEGG R06861; MetaNetX MNXR110598

15. sedoheptulose-7-phosphate:D-glyceraldehyde-3-phosphate glyceronetransferase (rxn01333_c0), EC 2.2.1.2
   Glyceraldehyde3-phosphate + Sedoheptulose7-phosphate ⇌ D-fructose-6-phosphate + D-Erythrose4-phosphate  (cytosol)
   KEGG R08575; MetaNetX MNXR112107

16. beta-D-Fructose 6-phosphate:D-glyceraldehyde-3-phosphate glycolaldehyde transferase (rxn15271_c0), EC 2.2.1.1
   Glyceraldehyde3-phosphate + 6-O-phosphonato-beta-D-fructofuranose ⇌ D-Erythrose4-phosphate + D-Xylulose5-phosphate  (cytosol)
   Genes: MAHDIM_09155

17. Sedoheptulose-7-phosphate:D-glyceraldehyde-3-phosphate glycolaldehyde transferase (rxn15228_c0), EC 2.2.1.1
   Glyceraldehyde3-phosphate + Sedoheptulose7-phosphate ⇌ D-Xylulose5-phosphate + alpha-D-Ribose 5-phosphate  (cytosol)
   Genes: MAHDIM_09155

18. D-ribose-5-phosphate aldose-ketose-isomerase (rxn15114_c0), EC 5.3.1.6
   alpha-D-Ribose 5-phosphate ⇌ D-Ribulose5-phosphate  (cytosol)
   Genes: MAHDIM_12650

19. sedoheptulose-7-phosphate:D-glyceraldehyde-3-phosphate glycolaldehydetransferase (rxn15630_c0), EC 2.2.1.1
   Aminofructose 6-phosphate + alpha-D-Ribose 5-phosphate ⇌ Sedoheptulose7-phosphate + Iminoerythrose 4-phosphate  (cytosol)
   Genes: MAHDIM_09155

20. sedoheptulose-7-phosphate:D-glyceraldehyde-3-phosphate glycolaldehydetransferase (rxn04443_c0), EC 2.2.1.1
   ribose-5-phosphate + Aminofructose 6-phosphate ⇌ Sedoheptulose7-phosphate + Iminoerythrose 4-phosphate  (cytosol)
   Genes: MAHDIM_09155
   MetaNetX MNXR110376

21. D-Sedoheptulose-7-phosphate:thiamin diphosphate glycolaldehydetransferase (rxn04678_c0), EC 2.2.1.1
   TPP + Sedoheptulose7-phosphate ⇌ ribose-5-phosphate + 2-(1,2-Dihydroxyethyl)-TPP  (cytosol)
   Genes: MAHDIM_09155
   MetaNetX MNXR110600

22. alpha,beta-Dihydroxyethyl-TPP:formaldehyde glycolaldehydetransferase (rxn04677_c0), EC 2.2.1.3
   Formaldehyde + 2-(1,2-Dihydroxyethyl)-TPP → TPP + Glycerone  (cytosol)
   Genes: MAHDIM_09155
   KEGG R06862; MetaNetX MNXR110599

23. D-Sedoheptulose-7-phosphate:thiamin diphosphate glycolaldehydetransferase (rxn15640_c0), EC 2.2.1.1
   TPP + Sedoheptulose7-phosphate ⇌ 2-(1,2-Dihydroxyethyl)-TPP + alpha-D-Ribose 5-phosphate  (cytosol)
   Genes: MAHDIM_09155

24. ATP:glycerone phosphotransferase (rxn00744_c0), EC 2.7.1.29
   ATP + Glycerone → H+ + ADP + Glycerone-phosphate  (cytosol)
   KEGG R01011; MetaNetX MNXR97361

25. beta-D-Fructose 1,6-bisphosphate 1-phosphohydrolase (rxn15494_c0), EC 3.1.3.11
   H2O + 1,6-di-O-phosphonato-beta-D-fructofuranose → Phosphate + 6-O-phosphonato-beta-D-fructofuranose  (cytosol)
   Genes: MAHDIM_01905

26. Fructose-bisphosphatase (rxn33589_c0), EC 3.1.3.11
   H2O + 1,6-di-O-phosphonato-beta-D-fructofuranose → Phosphate + D-fructose-6-phosphate  (cytosol)
   Genes: MAHDIM_01905

27. Ribulose Phosphate 3 Epimerase (rxn33862_c0), EC 5.1.3.1
   L-ribulose-5-phosphate ⇌ L-Xylulose 5-phosphate  (cytosol)
   Genes: MAHDIM_11200

Genes: MAHDIM_01905, MAHDIM_06465, MAHDIM_12650, MAHDIM_03160, MAHDIM_12715, MAHDIM_09155, MAHDIM_11065, MAHDIM_01840, MAHDIM_11200